One subsystem of model (Unsaif/metabolic_modelling_advancements), a genome-scale metabolic model of an organism or community that the file does not name: 3 reactions and 4 genes.
The model file names no subsystems; reactions are grouped by the subsystem or pathway that their identifiers have in BiGG, VMH, KEGG or MetaCyc, so a group may be only a fragment of its pathway.

- FMN + H2O -> Phosphate + Riboflavin in the cytosol. ACP1 FMN (EC 3.1.3.2), encoded by NP_217827.1.
- GTP + 3 H2O -> Formate + 2 H+ + Diphosphate + 2 5 Diamino 6 hydroxy 4 5 phosphoribosylamino pyrimidine in the cytosol. GTP cyclohydrolase II, encoded by NP_215931.1 or YP_177851.1.
- H+ + H2O + 2 5 Diamino 6 hydroxy 4 5 phosphoribosylamino pyrimidine -> 5-Amino-6-(5'-phosphoribosylamino)uracil + Ammonium in the cytosol. Diaminohydroxyphosphoribosylaminopyrimidine deaminase, encoded by NP_215925.1.

Genes: NP_217827.1, NP_215925.1, NP_215931.1, YP_177851.1

Subsystem: Riboflavin metabolism